Nicotinate and nicotinamide metabolism in an organism or community that the file does not name
Subsystem of SRR9275152.asm1 (Gibbons-Lab/2021_microbiome_course_data), a genome-scale metabolic model of an organism or community that the file does not name. It holds 3 reactions and 2 genes.
The model file names no subsystems; reactions are grouped by the subsystem or pathway that their identifiers have in BiGG, VMH, KEGG or MetaCyc, so a group may be only a fragment of its pathway.

1. L-aspartate oxidase (ASPO2), EC 1.4.1.21
   L-Aspartate + NAD+ -> 2 H+ + Iminoaspartate + NADH  (cytosol)
   Genes: k141_111_18 or k141_75_34

2. L-aspartate oxidase (ASPO2y), EC 1.4.1.21
   L-Aspartate + NADP+ -> 2 H+ + Iminoaspartate + NADPH  (cytosol)
   Genes: k141_111_18 or k141_75_34

3. NAPRTase (rev) (NAPRT), EC 2.4.2.11
   H+ + Nicotinate + 5-Phospho-alpha-D-ribose 1-diphosphate <-> Nicotinate D-ribonucleotide + Diphosphate  (cytosol)